iSynCJ816_STAR (GabYvonDurocher/etcGEMs): Intracellular source/sink
Organism: an organism or community that the file does not name
6 reactions.
The model file names no subsystems; reactions are grouped by the subsystem or pathway that their identifiers have in BiGG, VMH, KEGG or MetaCyc, so a group may be only a fragment of its pathway.

Boundary reactions, cytosol, leaves the system: Glycogen C6H10O5; Poly-beta-hydroxybutyrate; Cyanophycin (multi-Larginyl-poli [L--aspartic acid]) polimer (n); N1-(alpha-D-ribosyl)-5,6-dimethylbenzimidazole; L-Lysine; Glycine.